Aminobenzoate degradation in Neisseria gonorrhoeae NCCP11945
Subsystem of 521006.8 (emmamglass/PATHGENN), a genome-scale metabolic model of Neisseria gonorrhoeae NCCP11945. It holds 4 reactions and 5 genes.
The model file names no subsystems; reactions are grouped by the subsystem or pathway that their identifiers have in BiGG, VMH, KEGG or MetaCyc, so a group may be only a fragment of its pathway.
Identifiers like hol:HORIV_39420 are KEGG genes, often of other species, which seem to stand in for this genome's matching genes.

reaction | equation | compartment | EC | gene rule | PMID
4-Hydroxybenzoate Carboxy-Lyase (Phenol-Forming) | 4-Hydroxybenzoate + H+ → Phenol + CO2 | cytosol | 4.1.1.61 | hol:HORIV_39420 or ngk:NGK_2616 | -
Acylamide aminohydrolase | Benzamide + H2O → Benzoate + NH3 | cytosol | 3.5.1.4 | vei:Veis_0353 | -
Nitrile aminohydrolase | Cyanobenzene + 2 H2O ⇌ NH3 + Benzoate | cytosol | 3.5.5.1 | pse:NH8B_1273 | -
vanillin:NAD oxidoreductase | Vanillin + H2O + NAD ⇌ Vanillate + NADH + 2 H+ | cytosol | 1.2.1.67 | pstg:E8M01_18255 | -

Genes: hol:HORIV_39420, ngk:NGK_2616, vei:Veis_0353, pse:NH8B_1273, pstg:E8M01_18255